One subsystem of Lactobacillus reuteri strain KLR2004 (Tjmoutinho/Lactobacillus), a genome-scale metabolic model of Limosilactobacillus reuteri: 4 reactions and 3 genes.
The model file names no subsystems; reactions are grouped by the subsystem or pathway that their identifiers have in BiGG, VMH, KEGG or MetaCyc, so a group may be only a fragment of its pathway.

reaction | equation | compartment | EC | gene rule | PMID
rxn04779 | H2O + H+ + Cyromazine <=> NH3 + N-Cyclopropylammeline | cytosol | 3.5.4.- | 1598_._304_._peg_._1840 | -
rxn04780 | H2O + H+ + N-Cyclopropylammeline <=> NH3 + N-Cyclopropylammelide | cytosol | 3.5.4.- | 1598_._304_._peg_._1840 | -
rxn04781 | H2O + H+ + N-Cyclopropylammelide <=> Cyanuric acid + Cyclopropylamine | cytosol | 3.5.4.- | 1598_._304_._peg_._1840 | -
biuret amidohydrolase | H2O + Biuret <=> NH3 + Allophanate | cytosol | 3.5.1.84 | 1598_._304_._peg_._1207 or 1598_._304_._peg_._816 | -

Genes: 1598_._304_._peg_._1840, 1598_._304_._peg_._1207, 1598_._304_._peg_._816

Subsystem: Atrazine degradation